One subsystem of AGORA2 Acinetobacter calcoaceticus NIPH 13, a genome-scale metabolic model of Acinetobacter calcoaceticus NIPH 13, version 2.01: 19 reactions and 38 genes.

- Aminoacetaldehyde + Water + Nicotinamide adenine dinucleotide ⇌ Glycine + 2 proton + Nicotinamide adenine dinucleotide - reduced in the cytosol. aldehyde dehydrogenase (aminoacetaldehyde, nad[c]) (EC 1.2.1.3), encoded by F997_RS17170 or F997_RS09605 or F997_RS15455 or F997_RS09735 or WP_004643247.1 or F997_RS08860. MetaNetX MNXR27865.
- Acetyl-CoA + Carboxybiotin-carboxyl-carrier protein → Holocarboxylase (biotin covalent bound to Lys residue of apoC) + Malonyl-CoA in the cytosol. Acetyl-CoA:carbon-dioxide ligase (ADP-forming) (EC 6.4.1.2), encoded by F997_RS00740 and F997_RS07215. MetaNetX MNXR48676.
- Acetate + ATP ⇌ Acetyl phosphate + ADP in the cytosol. acetate kinase (EC 2.7.2.1), encoded by F997_RS06625 or WP_004641085.1. MetaNetX MNXR390.
- Acetyl-CoA + hydrogenphosphate ⇌ Acetyl phosphate + Coenzyme A in the cytosol. phosphotransacetylase (EC 2.3.1.8), encoded by F997_RS06620 or WP_004641083.1. MetaNetX MNXR4502.
- (R)-Acetoin ⇌ (S)-Acetoin in the cytosol. (R)-Acetoin racemase, encoded by F997_RS07435 or rpe [WP_003655878.1].
- Carbon dioxide + Nicotinamide adenine dinucleotide - reduced + Succinyl-CoA → 2-Oxoglutarate + Coenzyme A + Nicotinamide adenine dinucleotide in the cytosol. 2-Oxogluterate synthase (EC 1.2.4.2, 1.8.1.4, 2.3.1.61), encoded by F997_RS01590 or F997_RS01600 or F997_RS01595. MetaNetX MNXR595.
- D-Glyceraldehyde + proton + Nicotinamide adenine dinucleotide - reduced ⇌ Glycerol + Nicotinamide adenine dinucleotide in the cytosol. alcohol dehydrogenase (glycerol) (EC 1.1.1.1), encoded by F997_RS01510 or F997_RS03885 or F997_RS13710 or WP_003654280.1 or DY143_RS12905 [WP_003655435.1] or F997_RS16980 or F997_RS15440 or F997_RS15165. MetaNetX MNXR68334.
- 2 Ferricytochrome c + L-lactate → 2 Ferrocytochrome C + 2 proton + Pyruvate in the cytosol. L-Lactate dehydrogenase, irreversible, encoded by F997_RS04575.
- 2-Oxobutanoate + proton + Pyruvate → (S)-2-Aceto-2-hydroxybutanoate + Carbon dioxide in the cytosol. 2-aceto-2-hydroxybutanoate synthase (EC 2.2.1.6), encoded by WP_003654952.1. MetaNetX MNXR76182.
- D-lactate + Nicotinamide adenine dinucleotide ⇌ proton + Nicotinamide adenine dinucleotide - reduced + Pyruvate in the cytosol. D-Lactate Dehydrogenase (EC 1.1.1.28), encoded by (WP_004640411.1 or F997_RS04580) or (WP_004640411.1 or F997_RS04580). Rhea 16372; KEGG R00704; MetaNetX MNXR101037.
- proton + Pyruvate → Acetaldehyde + Carbon dioxide in the cytosol. pyruvate decarboxylase (EC 4.1.1.1), encoded by F997_RS17160 or F997_RS17160. MetaNetX MNXR4550.
- L-lactate + Ubiquinone-8 → Pyruvate + Ubiquinol-8 in the cytosol. L-Lactate dehydrogenase (ubiquinone) (EC 1.1.2.3), encoded by F997_RS04575. MetaNetX MNXR55668.
- L-lactate + Menaquinone 8 → Menaquinol 8 + Pyruvate in the cytosol. L-Lactate dehydrogenase (menaquinone) (EC 1.1.2.3), encoded by F997_RS04575. MetaNetX MNXR69304.
- L-malate + Nicotinamide adenine dinucleotide phosphate → Carbon dioxide + Nicotinamide adenine dinucleotide phosphate - reduced + Pyruvate in the cytosol. Malic Enzyme (NADP) (EC 1.1.1.40), encoded by F997_RS16775. Rhea 18256; KEGG R00216; MetaNetX MNXR101443.
- Carbon dioxide + Water + Phosphoenolpyruvate → proton + Oxaloacetate + hydrogenphosphate in the cytosol. phosphoenolpyruvate carboxylase (EC 4.1.1.31), encoded by WP_003654312.1 or F997_RS03955.
- 2 Ferricytochrome c + D-lactate → 2 Ferrocytochrome C + 2 proton + Pyruvate in the cytosol. D-Lactate dehydrogenase irreversible (EC 1.1.2.4, 1.1.2.5), encoded by F997_RS04580 or WP_004640411.1. MetaNetX MNXR68632.
- Water + (R)-S-lactoylglutathionate(1-) → Reduced glutathione + proton + D-lactate in the cytosol. Hydroxyacylglutathione Hydrolase (EC 3.1.2.6), encoded by WP_004643346.1 or F997_RS15910. Rhea 25248; KEGG R01736; MetaNetX MNXR100353.
- Reduced glutathione + methylglyoxal → (R)-S-lactoylglutathionate(1-) in the cytosol. Lactoylglutathione Lyase (EC 4.4.1.5), encoded by F997_RS17045 or WP_004641669.1 or WP_004643563.1. Rhea 19072; KEGG R02530; MetaNetX MNXR100355.
- D-lactate + Ubiquinone-8 → Pyruvate + Ubiquinol-8 in the cytosol. D-lactate dehydrogenase (EC 1.1.2.4), encoded by WP_004640411.1 or F997_RS04580. MetaNetX MNXR69308.

Genes: F997_RS17170, F997_RS09605, F997_RS15455, F997_RS09735, WP_004643247.1, F997_RS08860, F997_RS00740, F997_RS07215, WP_003654952.1, F997_RS06625, WP_004641085.1, F997_RS07435, rpe, F997_RS01590, F997_RS01600, F997_RS01595, F997_RS01510, F997_RS03885, F997_RS13710, WP_003654280.1, DY143_RS12905, F997_RS16980, F997_RS15440, F997_RS15165, F997_RS04580, WP_004640411.1, WP_004643346.1, F997_RS15910, F997_RS17045, WP_004641669.1, WP_004643563.1, F997_RS04575, F997_RS16775, WP_003654312.1, F997_RS03955, F997_RS06620, WP_004641083.1, F997_RS17160

Subsystem: Pyruvate metabolism